Lactococcus lactis genome-scale model (opencobra/cobratoolbox): Riboflavin metabolism
Organism: Lactococcus lactis
7 reactions.

reaction | equation | compartment | EC | gene rule | PMID
ribA_1: ribA | GTP + 3 H2O -> 2,5-diamino-6-hydroxy-4-(5-phosphoribosylamino)pyrimidine + diphosphate + formate | cytoplasm | - | - | -
ribG_1: ribG | 2,5-diamino-6-hydroxy-4-(5-phosphoribosylamino)pyrimidine + H2O -> 5-amino-6-(5-phosphoribosylamino)uracil + NH3 | cytoplasm | - | - | -
ribG_2: ribG | 5-amino-6-(5-phosphoribosylamino)uracil + H(+) + NADPH -> 5-amino-6-(5-phosphoribitylamino)uracil + NADP(+) | cytoplasm | - | - | -
ribB_1: ribB | 4-(1-D-ribitylamino)-5-amino-2,6-dihydroxypyrimidine + 5-amino-6-(5-phosphoribitylamino)uracil -> 2 6,7-dimethyl-8-(1-D-ribityl)lumazine + phosphate | cytoplasm | - | - | -
ribH_1: ribH | 2 6,7-dimethyl-8-(1-D-ribityl)lumazine -> 4-(1-D-ribitylamino)-5-amino-2,6-dihydroxypyrimidine + riboflavin | cytoplasm | - | - | -
ribC_1: ribC | ATP + riboflavin -> ADP + FMN | cytoplasm | - | - | -
ribC_2: ribC | ATP + FMN -> diphosphate + FAD | cytoplasm | - | - | -